Chondroitin sulfate degradation in Homo sapiens
Subsystem of Imatm1 (ssbio/Alveolar-Macrophage), a genome-scale metabolic model of Homo sapiens. It holds 37 reactions and 17 genes.

1. MAR07501
   chondroitin sulfate A (GalNAc4S-GlcA) proteoglycan + H2O => [protein]-L-serine + chondroitin sulfate A (GalNAc4S-GlcA), free chain  (lysosome)

2. MAR07503, EC 3.2.1.35, 3.2.1.52
   chondroitin sulfate A (GalNAc4S-GlcA), free chain + 2 H2O => chondroitin sulfate A (GalNAc4S-GlcA), degradation product 2 + H+ + N-acetylgalactosamine + sulfate  (lysosome)
   Genes: HEXB or HYAL2 or HYAL4 or SPAM1 or HYAL1 or HEXD or HYAL3 or HEXA

3. MAR07505, EC 3.2.1.31
   chondroitin sulfate A (GalNAc4S-GlcA), degradation product 2 + H2O => chondroitin sulfate A (GalNAc4S-GlcA), degradation product 3 + glucuronate  (lysosome)
   Genes: KL or GUSB

4. MAR07506, EC 3.1.6.12
   chondroitin sulfate A (GalNAc4S-GlcA), degradation product 3 + H2O => chondroitin sulfate A (GalNAc4S-GlcA), degradation product 4 + H+ + sulfate  (lysosome)
   Genes: ARSB

5. MAR07507, EC 3.2.1.35, 3.2.1.52
   chondroitin sulfate A (GalNAc4S-GlcA), degradation product 4 + H2O => chondroitin sulfate A (GalNAc4S-GlcA), degradation product 5 + N-acetylgalactosamine  (lysosome)
   Genes: HEXB or HYAL2 or HYAL4 or SPAM1 or HYAL1 or HEXD or HYAL3 or HEXA

6. MAR07508
   chondroitin sulfate A (GalNAc4S-GlcA), degradation product 5 + 4 H2O => D-xylose + 2 galactose + glucuronate + H+ + sulfate  (lysosome)

7. MAR07513
   chondroitin sulfate B - dermatan sulfate (IdoA2S-GalNAc4S) proteoglycan + H2O => [protein]-L-serine + chondroitin sulfate B - dermatan sulfate (IdoA2S-GalNAc4S), free chain  (lysosome)

8. MAR07515, EC 3.2.1.35, 3.2.1.52
   chondroitin sulfate B - dermatan sulfate (IdoA2S-GalNAc4S), free chain + 2 H2O => chondroitin sulfate B - dermatan sulfate (IdoA2S-GalNAc4S), degradation product 2 + H+ + N-acetylgalactosamine + sulfate  (lysosome)
   Genes: HEXB or HYAL2 or HYAL4 or SPAM1 or HYAL1 or HEXD or HYAL3 or HEXA

9. MAR07517, EC 3.1.6.13
   chondroitin sulfate B - dermatan sulfate (IdoA2S-GalNAc4S), degradation product 2 + H2O => chondroitin sulfate B - dermatan sulfate (IdoA2S-GalNAc4S), degradation product 3 + H+ + sulfate  (lysosome)
   Genes: IDS

10. MAR07518, EC 3.2.1.76
   chondroitin sulfate B - dermatan sulfate (IdoA2S-GalNAc4S), degradation product 3 + H2O => chondroitin sulfate A (GalNAc4S-GlcA), degradation product 3 + L-iduronic acid  (lysosome)
   Genes: IDUA

11. MAR07525
   chondroitin sulfate C (GalNAc6S-GlcA) proteoglycan + H2O => [protein]-L-serine + chondroitin sulfate C (GalNAc6S-GlcA), free chain  (lysosome)

12. MAR07526, EC 3.1.6.4, 3.2.1.18, 3.2.1.23, 3.4.16.5
   chondroitin sulfate C (GalNAc6S-GlcA), free chain + H2O => chondroitin sulfate C (GalNAc6S-GlcA), degradation product 1 + H+ + sulfate  (lysosome)
   Genes: CTSA and GALNS and GLB1 and NEU1

13. MAR07528, EC 3.2.1.52
   chondroitin sulfate C (GalNAc6S-GlcA), degradation product 1 + H2O => chondroitin sulfate C (GalNAc6S-GlcA), degradation product 2 + N-acetylgalactosamine  (lysosome)
   Genes: HEXB or HEXD or HEXA

14. MAR07529, EC 3.2.1.31
   chondroitin sulfate C (GalNAc6S-GlcA), degradation product 2 + H2O => chondroitin sulfate C (GalNAc6S-GlcA), degradation product 3 + glucuronate  (lysosome)
   Genes: KL or GUSB

15. MAR07530, EC 3.1.6.4, 3.2.1.18, 3.2.1.23, 3.4.16.5
   chondroitin sulfate C (GalNAc6S-GlcA), degradation product 3 + H2O => chondroitin sulfate C (GalNAc6S-GlcA), degradation product 4 + H+ + sulfate  (lysosome)
   Genes: CTSA and GALNS and GLB1 and NEU1

16. MAR07532, EC 3.2.1.52
   chondroitin sulfate C (GalNAc6S-GlcA), degradation product 4 + H2O => chondroitin sulfate C (GalNAc6S-GlcA), degradation product 5 + N-acetylgalactosamine  (lysosome)
   Genes: HEXB or HEXD or HEXA

17. MAR07533
   chondroitin sulfate C (GalNAc6S-GlcA), degradation product 5 + 4 H2O => D-xylose + 2 galactose + glucuronate + H+ + sulfate  (lysosome)

18. MAR07531, EC 3.2.1.52
   chondroitin sulfate C (GalNAc6S-GlcA), degradation product 3 + 2 H2O => chondroitin sulfate C (GalNAc6S-GlcA), degradation product 5 + H+ + N-acetylgalactosamine + sulfate  (lysosome)
   Genes: HEXB or HEXD or HEXA

19. MAR07527, EC 3.2.1.52
   chondroitin sulfate C (GalNAc6S-GlcA), free chain + 2 H2O => chondroitin sulfate C (GalNAc6S-GlcA), degradation product 2 + H+ + N-acetylgalactosamine + sulfate  (lysosome)
   Genes: HEXB or HEXD or HEXA

20. MAR07541
   chondroitin sulfate D (GlcNAc6S-GlcA2S) proteoglycan + H2O => [protein]-L-serine + chondroitin sulfate D (GlcNAc6S-GlcA2S), free chain  (lysosome)

21. MAR07542, EC 3.1.6.4, 3.2.1.18, 3.2.1.23, 3.4.16.5
   chondroitin sulfate D (GlcNAc6S-GlcA2S), free chain + H2O => chondroitin sulfate D (GlcNAc6S-GlcA2S), degradation product 1 + H+ + sulfate  (lysosome)
   Genes: CTSA and GALNS and GLB1 and NEU1

22. MAR07544, EC 3.2.1.52
   chondroitin sulfate D (GlcNAc6S-GlcA2S), degradation product 1 + H2O => chondroitin sulfate D (GlcNAc6S-GlcA2S), degradation product 2 + N-acetylgalactosamine  (lysosome)
   Genes: HEXB or HEXD or HEXA

23. MAR07545
   chondroitin sulfate D (GlcNAc6S-GlcA2S), degradation product 2 + H2O => chondroitin sulfate D (GlcNAc6S-GlcA2S), degradation product 3 + H+ + sulfate  (lysosome)

24. MAR07546, EC 3.2.1.31
   chondroitin sulfate D (GlcNAc6S-GlcA2S), degradation product 3 + H2O => chondroitin sulfate D (GlcNAc6S-GlcA2S), degradation product 4 + glucuronate  (lysosome)
   Genes: KL or GUSB

25. MAR07547, EC 3.1.6.4, 3.2.1.18, 3.2.1.23, 3.4.16.5
   chondroitin sulfate D (GlcNAc6S-GlcA2S), degradation product 4 + H2O => chondroitin sulfate D (GlcNAc6S-GlcA2S), degradation product 5 + H+ + sulfate  (lysosome)
   Genes: CTSA and GALNS and GLB1 and NEU1

26. MAR07549, EC 3.2.1.52
   chondroitin sulfate D (GlcNAc6S-GlcA2S), degradation product 5 + H2O => chondroitin sulfate D (GlcNAc6S-GlcA2S), degradation product 6 + N-acetylgalactosamine  (lysosome)
   Genes: HEXB or HEXD or HEXA

27. MAR07550
   chondroitin sulfate D (GlcNAc6S-GlcA2S), degradation product 6 + H2O => chondroitin sulfate C (GalNAc6S-GlcA), degradation product 5 + H+ + sulfate  (lysosome)

28. MAR07548, EC 3.2.1.52
   chondroitin sulfate D (GlcNAc6S-GlcA2S), degradation product 4 + 2 H2O => chondroitin sulfate D (GlcNAc6S-GlcA2S), degradation product 6 + H+ + N-acetylgalactosamine + sulfate  (lysosome)
   Genes: HEXB or HEXD or HEXA

29. MAR07543, EC 3.2.1.52
   chondroitin sulfate D (GlcNAc6S-GlcA2S), free chain + 2 H2O => chondroitin sulfate D (GlcNAc6S-GlcA2S), degradation product 2 + H+ + N-acetylgalactosamine + sulfate  (lysosome)
   Genes: HEXB or HEXD or HEXA

30. MAR07557
   chondroitin sulfate E (GalNAc4,6diS-GlcA) proteoglycan + H2O => [protein]-L-serine + chondroitin sulfate E (GalNAc4,6diS-GlcA), free chain  (lysosome)

31. MAR07559, EC 3.2.1.35, 3.2.1.52
   chondroitin sulfate E (GalNAc4,6diS-GlcA), free chain + 3 H2O => chondroitin sulfate E (GalNAc4,6diS-GlcA), degradation product 3 + 2 H+ + N-acetylgalactosamine + 2 sulfate  (lysosome)
   Genes: HEXB or HYAL2 or HYAL4 or SPAM1 or HYAL1 or HEXD or HYAL3 or HEXA

32. MAR07562, EC 3.2.1.31
   chondroitin sulfate E (GalNAc4,6diS-GlcA), degradation product 3 + H2O => chondroitin sulfate E (GalNAc4,6diS-GlcA), degradation product 4 + glucuronate  (lysosome)
   Genes: KL or GUSB

33. MAR07563, EC 3.2.1.52
   chondroitin sulfate E (GalNAc4,6diS-GlcA), degradation product 4 + 3 H2O => chondroitin sulfate E (GalNAc4,6diS-GlcA), degradation product 7 + 2 H+ + N-acetylgalactosamine + 2 sulfate  (lysosome)
   Genes: HEXB or HEXD or HEXA

34. MAR07567
   chondroitin sulfate E (GalNAc4,6diS-GlcA), degradation product 7 + 5 H2O => D-xylose + 2 galactose + glucuronate + 2 H+ + 2 sulfate  (lysosome)

35. MAR07564, EC 3.1.6.12
   chondroitin sulfate E (GalNAc4,6diS-GlcA), degradation product 4 + H2O => chondroitin sulfate E (GalNAc4,6diS-GlcA), degradation product 5 + H+ + sulfate  (lysosome)
   Genes: ARSB

36. MAR07565, EC 3.4.16.5, 3.2.1.35, 3.1.6.4, 3.2.1.23
   chondroitin sulfate E (GalNAc4,6diS-GlcA), degradation product 5 + H2O => chondroitin sulfate E (GalNAc4,6diS-GlcA), degradation product 6 + H+ + sulfate  (lysosome)
   Genes: CTSA or HYAL2 or HYAL4 or SPAM1 or HYAL1 or GALNS or GLB1 or HYAL3

37. MAR07566, EC 3.2.1.52
   chondroitin sulfate E (GalNAc4,6diS-GlcA), degradation product 6 + H2O => chondroitin sulfate E (GalNAc4,6diS-GlcA), degradation product 7 + N-acetylgalactosamine  (lysosome)
   Genes: HEXB or HEXD or HEXA